A KEGG organism pathway
Organism: Diaphorobacter sp. MNS-0 (Prokaryotes > Bacteria > Betaproteobacteria > Diaphorobacter)
The steps and any description are KEGG's general ones. This genome's genes are matched to them by orthology.
Only part of this genome's gene assignments is listed here.

Reaction sequence 1 (genes listed for only part of it)
1. 2-Oxoglutarate + Enzyme N6-(lipoyl)lysine => [Dihydrolipoyllysine-residue succinyltransferase] S-succinyldihydrolipoyllysine. Reaction R00621 then R03316 or R01700.
2. [Dihydrolipoyllysine-residue succinyltransferase] S-succinyldihydrolipoyllysine <=> Succinyl-CoA + Enzyme N6-(dihydrolipoyl)lysine. Succinyl-CoA + Enzyme N6-(dihydrolipoyl)lysine <=> CoA + [Dihydrolipoyllysine-residue succinyltransferase] S-succinyldihydrolipoyllysine (R02570, EC 2.3.1.61). Catalysed by 2-oxoglutarate dehydrogenase E2 component (dihydrolipoamide succinyltransferase): odhB (K2L43_10445).
3. Enzyme N6-(dihydrolipoyl)lysine <=> Enzyme N6-(lipoyl)lysine. Enzyme N6-(dihydrolipoyl)lysine + NAD+ <=> Enzyme N6-(lipoyl)lysine + NADH + H+ (R07618, EC 1.8.1.4). Catalysed by dihydrolipoyl dehydrogenase: lpdA (K2L43_09135).
4. Succinyl-CoA <=> Succinate. ATP + Succinate + CoA <=> ADP + Orthophosphate + Succinyl-CoA (R00405, EC 6.2.1.5). Catalysed by succinyl-CoA synthetase alpha subunit: sucD (K2L43_18030); succinyl-CoA synthetase beta subunit: sucC (K2L43_18035).
5. Succinate <=> Fumarate. Quinone + Succinate <=> Hydroquinone + Fumarate (R02164, EC 1.3.5.1). Catalysed by succinate dehydrogenase flavoprotein subunit: sdhA (K2L43_11915); succinate dehydrogenase cytochrome b subunit: sdhC (K2L43_11905); succinate dehydrogenase membrane anchor subunit: sdhD (K2L43_11910).
6. Fumarate <=> (S)-Malate. (S)-Malate <=> Fumarate + H2O (R01082, EC 4.2.1.2). Catalysed by fumarate hydratase, class II: fumC (K2L43_05430).
7. (S)-Malate => Oxaloacetate. Reaction R00342 or R00361.

Reaction sequence 2
1. Pyruvate + Thiamin diphosphate => 2-(alpha-Hydroxyethyl)thiamine diphosphate. Pyruvate + Thiamin diphosphate <=> 2-(alpha-Hydroxyethyl)thiamine diphosphate + CO2 (R00014, EC 1.2.4.1). Catalysed by pyruvate dehydrogenase E1 component: aceE (K2L43_09125), mdeB (K2L43_11505), aceE (K2L43_18830).
2. 2-(alpha-Hydroxyethyl)thiamine diphosphate + Enzyme N6-(lipoyl)lysine <=> [Dihydrolipoyllysine-residue acetyltransferase] S-acetyldihydrolipoyllysine + Thiamin diphosphate (R03270, EC 1.2.4.1). Catalysed by pyruvate dehydrogenase E1 component: aceE, mdeB.
3. [Dihydrolipoyllysine-residue acetyltransferase] S-acetyldihydrolipoyllysine <=> Acetyl-CoA + Enzyme N6-(dihydrolipoyl)lysine. Acetyl-CoA + Enzyme N6-(dihydrolipoyl)lysine <=> CoA + [Dihydrolipoyllysine-residue acetyltransferase] S-acetyldihydrolipoyllysine (R02569, EC 2.3.1.12). Catalysed by pyruvate dehydrogenase E2 component (dihydrolipoyllysine-residue acetyltransferase): aceF (K2L43_09130), aceF (K2L43_09165), aceF (K2L43_18835).
- Alternative to steps 1-3: Pyruvate => Acetyl-CoA. Pyruvate + CoA + NAD+ <=> Acetyl-CoA + CO2 + NADH + H+ (R00209, EC 1.2.1.104). Catalysed by pyruvate dehydrogenase E1 component: aceE, mdeB; dihydrolipoyl dehydrogenase: lpdA; pyruvate dehydrogenase E2 component (dihydrolipoyllysine-residue acetyltransferase): aceF.
4. Enzyme N6-(dihydrolipoyl)lysine <=> Enzyme N6-(lipoyl)lysine. Reaction R07618 (lpdA), as in step 3 of reaction sequence 1.

Reaction sequence 3 (genes listed for only part of it)
1. Oxaloacetate + Acetyl-CoA <=> Citrate. Citrate + CoA <=> Acetyl-CoA + H2O + Oxaloacetate (R00351, EC 2.3.3.5). Catalysed by 2-methylcitrate synthase: prpC (K2L43_11410).
2. Citrate <=> Isocitrate. Citrate <=> cis-Aconitate + H2O (R01325, EC 4.2.1.3). Catalysed by aconitate hydratase 2 / 2-methylisocitrate dehydratase: acnB (K2L43_11875). Then: Isocitrate <=> cis-Aconitate + H2O (R01900, EC 4.2.1.3). Catalysed by aconitate hydratase 2 / 2-methylisocitrate dehydratase: acnB. Alternatively: Citrate <=> Isocitrate (R01324, EC 4.2.1.3). Catalysed by aconitate hydratase 2 / 2-methylisocitrate dehydratase: acnB.
3. Isocitrate => 2-Oxoglutarate. Reaction R01899 then R00268 or R00267 or R00709.

The pathway described above: Citrate cycle (TCA cycle) - Diaphorobacter sp. MNS-0
KEGG pathway dim00020
Class: Metabolism > Carbohydrate metabolism

The citrate cycle (TCA cycle, Krebs cycle) is an important aerobic pathway for the final steps of the oxidation of carbohydrates and fatty acids. The cycle starts with acetyl-CoA, the activated form of acetate, derived from glycolysis and pyruvate oxidation for carbohydrates and from beta oxidation of fatty acids. The two-carbon acetyl group in acetyl-CoA is transferred to the four-carbon compound of oxaloacetate to form the six-carbon compound of citrate. In a series of reactions two carbons in citrate are oxidized to CO2 and the reaction pathway supplies NADH for use in the oxidative phosphorylation and other metabolic processes. The pathway also supplies important precursor metabolites including 2-oxoglutarate. At the end of the cycle the remaining four-carbon part is transformed back to oxaloacetate. According to the genome sequence data, many organisms seem to lack genes for the full cycle, but contain genes for specific segments.

Modules complete in this genome
- Citrate cycle, first carbon oxidation, oxaloacetate => 2-oxoglutarate (M00010)
- Citrate cycle, second carbon oxidation, 2-oxoglutarate => oxaloacetate (M00011)
- Gluconeogenesis, oxaloacetate => fructose-6P (M00003)
- Pyruvate oxidation, pyruvate => acetyl-CoA (M00307)
- Methylcitrate cycle (M00982)
